Glycine, serine and threonine metabolism in Segatella copri DSM 18205
Subsystem of . (ModelSEED/MicrobiomeNotebooks), a genome-scale metabolic model of Segatella copri DSM 18205. It holds 13 reactions and 15 genes.
The model file names no subsystems; reactions are grouped by the subsystem or pathway that their identifiers have in BiGG, VMH, KEGG or MetaCyc, so a group may be only a fragment of its pathway.

1. ATP:L-aspartate 4-phosphotransferase, EC 2.7.2.4
   ATP + L-Aspartate <=> ADP + 4-Phospho-L-aspartate  (cytosol)
   Genes: IHFGKI_05150 or IHFGKI_06450

2. L-Aspartate-4-semialdehyde:NADP+ oxidoreductase (phosphorylating), EC 1.2.1.11
   NADPH + H+ + 4-Phospho-L-aspartate => NADP + Phosphate + L-Aspartate4-semialdehyde  (cytosol)
   Genes: IHFGKI_09000

3. L-Homoserine:NAD+ oxidoreductase, EC 1.1.1.3
   NAD + L-Homoserine <=> NADH + H+ + L-Aspartate4-semialdehyde  (cytosol)
   Genes: IHFGKI_06450

4. L-Homoserine:NADP+ oxidoreductase, EC 1.1.1.3
   NADP + L-Homoserine <=> NADPH + H+ + L-Aspartate4-semialdehyde  (cytosol)
   Genes: IHFGKI_06450

5. ATP:(R)-glycerate 3-phosphotransferase, EC 2.7.1.31
   ATP + Glycerate => ADP + H+ + 3-Phosphoglycerate  (cytosol)
   Genes: IHFGKI_08845

6. 3-Phospho-D-glycerate:NAD+ 2-oxidoreductase, EC 1.1.1.95
   NAD + 3-Phosphoglycerate <=> NADH + H+ + 3-Phosphonooxypyruvate  (cytosol)
   Genes: IHFGKI_05345 or IHFGKI_06465

7. 3-Phosphoserine:2-oxoglutarate aminotransferase, EC 2.6.1.52
   2-Oxoglutarate + phosphoserine <=> L-Glutamate + 3-Phosphonooxypyruvate  (cytosol)
   Genes: IHFGKI_05350

8. 5,10-Methylenetetrahydrofolate:glycine hydroxymethyltransferase, EC 2.1.2.1
   H2O + Glycine + 5-10-Methylenetetrahydrofolate <=> L-Serine + Tetrahydrofolate  (cytosol)
   Genes: IHFGKI_02700

9. L-serine ammonia-lyase, EC 4.2.1.13, 4.3.1.17, 4.3.1.19
   L-Serine => NH3 + Pyruvate  (cytosol)
   Genes: IHFGKI_11330 or (IHFGKI_04250 and IHFGKI_04250)

10. L-serine hydro-lyase [adding 1-C-(indol-3-yl)glycerol 3-phosphate; L-tryptophan and glyceraldehyde-3-phosphate-forming], EC 4.2.1.20
   L-Serine + Indoleglycerol phosphate => H2O + L-Tryptophan + Glyceraldehyde3-phosphate  (cytosol)
   Genes: IHFGKI_01925 and IHFGKI_01930

11. O-phospho-L-serine phosphohydrolase, EC 3.1.3.3
   H2O + phosphoserine => Phosphate + L-Serine  (cytosol)
   Genes: IHFGKI_10650 or IHFGKI_11095

12. O-phospho-L-homoserine phosphate-lyase (adding water;L-threonine-forming), EC 4.2.3.1, 4.2.99.2
   H2O + O-Phospho-L-homoserine => Phosphate + L-Threonine  (cytosol)
   Genes: IHFGKI_06460

13. L-threonine ammonia-lyase (2-oxobutanoate-forming), EC 4.3.1.19
   L-Threonine => NH3 + 2-Oxobutyrate  (cytosol)
   Genes: IHFGKI_11330